One subsystem of AspWSBS2006 (maureencarey/paradigm), a genome-scale metabolic model of an organism or community that the file does not name: 8 reactions and 1 gene.
The model file names no subsystems; reactions are grouped by the subsystem or pathway that their identifiers have in BiGG, VMH, KEGG or MetaCyc, so a group may be only a fragment of its pathway.

1. Fatty acid  CoA ligase  octadecanoate, EC 6.2.1.3
   ATP + CoA + Octadecanoate (n-C18:0) -> AMP + Diphosphate + Stearoyl-CoA (n-C18:0CoA)  (cytoplasm)
   Genes: A8A55_0094-t41_1-p1

2. Linoleic acid:CoA ligase (AMP-forming), EC 6.2.1.3
   ATP + CoA + Linoleic acid (all cis C18:2) n-6 -> AMP + Linoleic coenzyme A + Diphosphate  (cytoplasm)
   Genes: A8A55_0094-t41_1-p1

3. Fatty-acid--CoA ligase (octanoate), EC 6.2.1.3
   ATP + CoA + Octanoate (n-C8:0) -> AMP + Octanoyl-CoA (n-C8:0CoA) + Diphosphate  (cytoplasm)
   Genes: A8A55_0094-t41_1-p1

4. Fatty acid  CoA ligase  hexadecenoate
   ATP + CoA + Hexadecenoate (n-C16:1) -> AMP + Hexadecenoyl-CoA (n-C16:1CoA) + Diphosphate  (cytoplasm)
   Genes: A8A55_0094-t41_1-p1

5. Gamma-Linolenic acid:CoA ligase (AMP-forming)
   ATP + CoA + Gamma-linolenic acid -> AMP + Gamma-linolenoyl-CoA + Diphosphate  (cytoplasm)
   Genes: A8A55_0094-t41_1-p1

6. Fatty acid  CoA ligase  hexadecanoate, EC 6.2.1.3
   ATP + CoA + Hexadecanoate (n-C16:0) -> AMP + Palmitoyl-CoA (n-C16:0CoA) + Diphosphate  (cytoplasm)
   Genes: A8A55_0094-t41_1-p1

7. Fatty acid  CoA ligase  octadecenoate
   ATP + CoA + Octadecenoate (n-C18:1) -> AMP + Octadecenoyl-CoA (n-C18:1CoA) + Diphosphate  (cytoplasm)
   Genes: A8A55_0094-t41_1-p1

8. Alpha-Linolenic acid:CoA ligase (AMP-forming), EC 6.2.1.3
   ATP + CoA + Alpha-Linolenic acid, C18:3, n-3 -> AMP + Alpha-Linolenoyl-CoA + Diphosphate  (cytoplasm)
   Genes: A8A55_0094-t41_1-p1

Subsystem: Fatty acid activation